1261065.4 (emmamglass/Gardnerella_Pangenome): genome-scale metabolic model of Gardnerella vaginalis JCP8070
File 1261065.4.sbml in the GitHub repository emmamglass/Gardnerella_Pangenome.

The model has 744 reactions, 839 metabolites and 448 genes. Metabolites by compartment: cytosol 794, extracellular 45.
The model file names no subsystems; reactions are grouped by the subsystem or pathway that their identifiers have in BiGG, VMH, KEGG or MetaCyc, so a group may be only a fragment of its pathway.

Subsystems (reactions, genes):
- Reactions with no subsystem: 95, 59
- Purine metabolism: 66, 68
- Exchange and demand reactions: 46, 0
- Transport: 43, 0
- Pyrimidine metabolism: 38, 52
- Fatty acid biosynthesis: 36, 5
- Aminoacyl-tRNA biosynthesis: 20, 23
- Metabolism of xenobiotics by cytochrome P450: 20, 2
- Glycolysis / Gluconeogenesis: 19, 25
- Cysteine and methionine metabolism: 15, 17
- One carbon pool by folate: 14, 9
- Arginine and proline metabolism: 14, 12
- Pentose phosphate pathway: 14, 20
- Amino sugar and nucleotide sugar metabolism: 13, 12
- Porphyrin and chlorophyll metabolism: 12, 13
- Glycine, serine and threonine metabolism: 11, 12
- Starch and sucrose metabolism: 11, 16
- Phenylalanine, tyrosine and tryptophan biosynthesis: 11, 13
- Alanine, aspartate and glutamate metabolism: 10, 13
- Nicotinate and nicotinamide metabolism: 10, 13
- Folate biosynthesis: 10, 4
- Pantothenate and CoA biosynthesis: 8, 6
- Peptidoglycan biosynthesis: 8, 13
- Fructose and mannose metabolism: 7, 7
- Ubiquinone and other terpenoid-quinone biosynthesis: 7, 4
- Thiamine metabolism: 7, 5
- Drug metabolism - other enzymes: 6, 5
- Streptomycin biosynthesis: 6, 8
- Selenocompound metabolism: 6, 12
- Terpenoid backbone biosynthesis: 6, 4
- Galactose metabolism: 6, 8
- Phenylalanine metabolism: 6, 8
- Glycerolipid metabolism: 5, 7
- Vitamin B6 metabolism: 5, 4
- Propanoate metabolism: 5, 6
- Glycerophospholipid metabolism: 5, 5
- Pyruvate metabolism: 4, 4
- Limonene and pinene degradation: 4, 1
- Tyrosine metabolism: 4, 4
- Inositol phosphate metabolism: 4, 1
- Riboflavin metabolism: 4, 3
- Drug metabolism - cytochrome P450: 4, 2
- Butanoate metabolism: 4, 3
- Valine, leucine and isoleucine degradation: 4, 3
- Sphingolipid metabolism: 3, 4
- Glyoxylate and dicarboxylate metabolism: 3, 5
- Carbon fixation in photosynthetic organisms: 3, 4
- Nitrogen metabolism: 3, 5
- D-Glutamine and D-glutamate metabolism: 3, 5
- Valine, leucine and isoleucine biosynthesis: 3, 3
- Aminobenzoate degradation: 3, 3
- Lysine biosynthesis: 3, 6
- Pentose and glucuronate interconversions: 2, 3
- Citrate cycle (TCA cycle): 2, 3
- D-Alanine metabolism: 2, 3
- Methane metabolism: 2, 2
- Tryptophan metabolism: 2, 3
- Taurine and hypotaurine metabolism: 2, 2
- Biotin metabolism: 2, 2
- Cyanoamino acid metabolism: 2, 1
- Chloroalkane and chloroalkene degradation: 2, 3
- Naphthalene degradation: 2, 2
- Fatty Acid Degradation: 2, 3
- Glutathione metabolism: 2, 1
- Histidine metabolism: 2, 1
- yersiniabactin biosynthesis: 2, 0
- Caprolactam degradation: 1, 1
- superpathway of seleno-compound metabolism: 1, 2
- Styrene degradation: 1, 2
- Zeatin biosynthesis: 1, 1
- Steroid hormone biosynthesis: 1, 1
- Glycosphingolipid biosynthesis - ganglio series: 1, 3
- Sulfur metabolism: 1, 1
- cyanate degradation: 1, 1
- S-methyl-5'-thioadenosine degradation III: 1, 1
- Nitrotoluene degradation: 1, 1
- molybdenum cofactor biosynthesis: 1, 2
- Butirosin and neomycin biosynthesis: 1, 1
- Biosynthesis of ansamycins: 1, 2
- enterobacterial common antigen biosynthesis: 1, 1
- Phenylpropanoid biosynthesis: 1, 1
- Synthesis and degradation of ketone bodies: 1, 1
- Retinol metabolism: 1, 1
- N-Glycan biosynthesis: 1, 1
- lactose degradation II: 1, 1
- Chlorocyclohexane and chlorobenzene degradation: 1, 1
- Ascorbate and aldarate metabolism: 1, 1
- Fatty acid elongation: 1, 1
- sulfide oxidation IV (metazoa): 1, 0
- sulfur oxidation II (Fe+3-dependent): 1, 0
- lovastatin biosynthesis: 1, 0
- L-tyrosine degradation III: 1, 0
- hydrogen sulfide biosynthesis II (mammalian): 1, 0
- ribose phosphorylation: 1, 0
- superpathway of chorismate metabolism: 1, 0
- superpathway of coenzyme A biosynthesis III (mammals): 1, 0
- assimilatory sulfate reduction II: 1, 0
- L-methionine biosynthesis IV (archaea): 1, 0
- oleate biosynthesis III (cyanobacteria): 1, 0
- Steroid biosynthesis: 1, 0
- heptadecane biosynthesis: 1, 0
- nitrogen fixation I (ferredoxin): 1, 0
- sulfide oxidation III (persulfide dioxygenase): 1, 0
- 1,3-propanediol biosynthesis (engineered): 1, 0
- hydrogen production I: 1, 0

Biomass reaction Biomass Reaction: 0.4 Protein biosynthesis + 0.15 RNA transcription + 0.05 DNA replication + 0.05 Lipid + 0.2 Cofactor Pool + 20 H2O + 20 ATP => Biomass + 20 ADP + 20 Phosphate